Geobacillus thermoglucosidasius genome-scale model (biosustain/p-thermo): Arginine and proline metabolism
Organism: an organism or community that the file does not name
19 reactions and 28 genes.

1. R01253, EC 1.5.5.2
   2-Pyrrolidinecarboxylic acid + quinone <=> (S)-1-Pyrroline-5-carboxylate + 2 hydroquinone  (cytosol)
   Genes: Gthg00000

2. R00707, EC 1.2.1.88
   (S)-1-Pyrroline-5-carboxylate + Nadide + 2 H2O <=> Reduced nicotinamide adenine dinucleotide + Glutamate + H+  (cytosol)
   Genes: Gthg04371

3. R00239, EC 2.7.2.11
   Glutamate + tRNA(Glu) <=> L-Glutamate 5-phosphate + ADP  (cytosol)
   Genes: Gthg02266

4. R03313, EC 1.2.1.41
   L-Glutamate 5-phosphate + Reduced nicotinamide adenine dinucleotide phosphate + H+ <=> L-Glutamate 5-semialdehyde + Orthophosphoric acid + NADP+  (cytosol)
   Genes: Gthg02267

5. R00245, EC 1.2.1.88
   L-Glutamate 5-semialdehyde + Nadide + H2O <=> Reduced nicotinamide adenine dinucleotide + Glutamate + H+  (cytosol)
   Genes: Gthg04371

6. R00667, EC 2.6.1.13
   (S)-2,5-Diaminovaleric acid + Oxoglutaric acid <=> L-Glutamate 5-semialdehyde + Glutamate  (cytosol)
   Genes: Gthg00237

7. R00708, EC 1.2.1.88
   2 H2O + NADP+ + (S)-1-Pyrroline-5-carboxylate <=> Reduced nicotinamide adenine dinucleotide phosphate + Glutamate + H+  (cytosol)
   Genes: Gthg04371

8. R01155, EC 2.6.1.29, 2.6.1.82
   Oxoglutaric acid + 1,4-Diaminobutane <=> 4-Aminobutanal + Glutamate  (cytosol)
   Genes: Gthg03562 or Gthg03232 or Gthg01100 or Gthg03236 or Gthg00536

9. R01986, EC 1.2.1.3
   4-Aminobutanal + NADP+ + H2O <=> 4-Aminobutanoic acid + Reduced nicotinamide adenine dinucleotide phosphate + H+  (cytosol)
   Genes: Gthg00424 or Gthg03623 or Gthg02238 or Gthg03217 or Gthg02250 or Gthg02106 or Gthg04522

10. R02549, EC 1.2.1.3, 1.2.1.19, 1.2.1.-
   Nadide + H2O + 4-Aminobutanal <=> 4-Aminobutanoic acid + Reduced nicotinamide adenine dinucleotide + H+  (cytosol)
   Genes: Gthg03623 or Gthg01731 or Gthg02238 or Gthg00424 or Gthg02106 or Gthg02250 or Gthg03217 or Gthg04717 or Gthg04522

11. R01248, EC 1.5.1.2
   2-Pyrrolidinecarboxylic acid + Nadide <=> (S)-1-Pyrroline-5-carboxylate + Reduced nicotinamide adenine dinucleotide + H+  (cytosol)
   Genes: Gthg02543

12. R01251, EC 1.5.1.2
   NADP+ + 2-Pyrrolidinecarboxylic acid <=> (S)-1-Pyrroline-5-carboxylate + Reduced nicotinamide adenine dinucleotide phosphate + H+  (cytosol)
   Genes: Gthg02543

13. R03314
   L-Glutamate 5-semialdehyde <=> (S)-1-Pyrroline-5-carboxylate + H2O  (cytosol)

14. R00178, EC 4.1.1.50
   H+ + S-Adenosylmethionine <=> (5-Deoxy-5-adenosyl)(3-aminopropyl)methylsulfonium cation + CO2  (cytosol)
   Genes: Gthg02983

15. R01920, EC 2.5.1.16
   1,4-Diaminobutane + (5-Deoxy-5-adenosyl)(3-aminopropyl)methylsulfonium cation <=> 5’-Methylthioadenosine + Spermidine  (cytosol)
   Genes: Gthg01623 or Gthg04077

16. R02869, EC 2.5.1.16, 2.5.1.22
   Spermidine + (5-Deoxy-5-adenosyl)(3-aminopropyl)methylsulfonium cation <=> 5’-Methylthioadenosine + Spermine  (cytosol)
   Genes: Gthg01623 or Gthg04077

17. R00551, EC 3.5.3.1
   L-Arginine + H2O <=> Carbamide + (S)-2,5-Diaminovaleric acid  (cytosol)
   Genes: Gthg03751

18. R01157, EC 3.5.3.11
   H2O + Agmatine <=> 1,4-Diaminobutane + Carbamide  (cytosol)
   Genes: Gthg04078 or Gthg01313

19. R00566, EC 4.1.1.19
   L-Arginine <=> Agmatine + CO2  (cytosol)
   Genes: Gthg03921 or Gthg00575

Genes: Gthg00000, Gthg02983, Gthg02266, Gthg04371, Gthg03751, Gthg03921, Gthg00575, Gthg00237, Gthg03562, Gthg03232, Gthg01100, Gthg03236, Gthg00536, Gthg04078, Gthg01313, Gthg02543, Gthg01623, Gthg04077, Gthg00424, Gthg03623, Gthg02238, Gthg03217, Gthg02250, Gthg02106, Gthg04522, Gthg01731, Gthg04717, Gthg02267